# Mycolic acid biosynthesis - Paenibacillus sp. RUD330
KEGG pathway prud00074
Organism: Paenibacillus sp. RUD330 (Prokaryotes > Bacteria > Bacilli > Paenibacillus)
Projected from a reference pathway through KEGG orthologs, so not all of it need apply to this organism.
Only part of this genome's gene assignments is listed here.
Class: Metabolism > Lipid metabolism

[Reactions]
Apo-[acyl-carrier protein] => Acyl-carrier protein. CoA + Apo-[acyl-carrier protein] <=> Adenosine 3',5'-bisphosphate + Acyl-carrier protein (R01625, EC 2.7.8.7). Catalysed by holo-[acyl-carrier protein] synthase: acpS (CIC07_22560).
